Pathway: Taurine and hypotaurine metabolism - Maribacter sp. MJ134
KEGG pathway mare00430
Organism: Maribacter sp. MJ134 (Prokaryotes > Bacteria > Bacteroidota > Maribacter)
Projected from a reference pathway through KEGG orthologs, so not all of it need apply to this organism.
Only part of this genome's gene assignments is listed here.
Class: Metabolism > Metabolism of other amino acids

Phosphate acetyltransferase-acetate kinase pathway, acetyl-CoA => acetate (module M00579, complete in this genome)
Step 1: Acetyl-CoA <=> Acetyl phosphate. Acetyl-CoA + Orthophosphate <=> CoA + Acetyl phosphate (R00230, EC 2.3.1.8). Catalysed by phosphate acetyltransferase: EJ994_10865.
Step 2: Acetyl phosphate <=> Acetate. ATP + Acetate <=> ADP + Acetyl phosphate (R00315, EC 2.7.2.1). Catalysed by acetate kinase: EJ994_10860.

Further reactions
- Taurine => 5-L-Glutamyl-taurine. (5-L-Glutamyl)-peptide + Taurine <=> Peptide + 5-L-Glutamyl-taurine (R01687, EC 2.3.2.2). Catalysed by gamma-glutamyltranspeptidase / glutathione hydrolase: ggt (EJ994_04195).
- L-Alanine <=> Pyruvate. L-Alanine + NAD+ + H2O <=> Pyruvate + Ammonia + NADH + H+ (R00396, EC 1.4.1.1). Catalysed by alanine dehydrogenase: EJ994_05075, ald (EJ994_15525).

Modules complete in this genome
- Phosphate acetyltransferase-acetate kinase pathway, acetyl-CoA => acetate (M00579)
